2023-04-19_First_EC_model (eljungqvist/eciGEL): acetyl-CoA fermentation to butanoate II
Organism: an organism or community that the file does not name
4 reactions and 2 genes.
The model file names no subsystems; reactions are grouped by the subsystem or pathway that their identifiers have in BiGG, VMH, KEGG or MetaCyc, so a group may be only a fragment of its pathway.

reaction | equation | compartment | EC | gene rule | PMID
R05576_EXP_1: (S)-3-Hydroxybutanoyl-CoA:NADP+ oxidoreductase | NADP+ + 3-Hydroxybutanoyl-CoA → NADPH + H+ + Acetoacetyl-CoA | cytosol | 1.1.1.157 | G_IB49_09530 [IB49_09530] | -
R05576_REV_EXP_1: (S)-3-Hydroxybutanoyl-CoA:NADP+ oxidoreductase (reversible) | NADPH + H+ + Acetoacetyl-CoA → NADP+ + 3-Hydroxybutanoyl-CoA | cytosol | 1.1.1.157 | G_IB49_09530 [IB49_09530] | -
R05576_EXP_2: (S)-3-Hydroxybutanoyl-CoA:NADP+ oxidoreductase | NADP+ + 3-Hydroxybutanoyl-CoA → NADPH + H+ + Acetoacetyl-CoA | cytosol | 1.1.1.157 | G_IB49_12160 [IB49_12160] | -
R05576_REV_EXP_2: (S)-3-Hydroxybutanoyl-CoA:NADP+ oxidoreductase (reversible) | NADPH + H+ + Acetoacetyl-CoA → NADP+ + 3-Hydroxybutanoyl-CoA | cytosol | 1.1.1.157 | G_IB49_12160 [IB49_12160] | -